One subsystem of EMBL GEMs Rhodovulum sulfidophilum AB26, a genome-scale metabolic model of Rhodovulum sulfidophilum AB26: 4 reactions and 6 genes.
The model file names no subsystems; reactions are grouped by the subsystem or pathway that their identifiers have in BiGG, VMH, KEGG or MetaCyc, so a group may be only a fragment of its pathway.

reaction | equation | compartment | EC | gene rule | PMID
Methylglyoxal synthase | Dihydroxyacetone phosphate → Methylglyoxal + Phosphate | cytosol | 4.2.3.3 | WP_075786200.1 or WP_075787160.1 (can also be spontaneous) | -
Aldose reductase (methylglyoxal) | H+ + Methylglyoxal + Nicotinamide adenine dinucleotide phosphate - reduced → Acetol + Nicotinamide adenine dinucleotide phosphate | cytosol | 1.1.1.- | WP_075786879.1 | -
Lactoylglutathione lyase | Reduced glutathione + Methylglyoxal → (R)-S-Lactoylglutathione | cytosol | 4.4.1.5 | WP_075784410.1 or WP_075786146.1 | -
Hydroxyacylglutathione hydrolase | H2O + (R)-S-Lactoylglutathione → Reduced glutathione + H+ + D-Lactate | cytosol | 3.1.2.6 | WP_075784111.1 | -

Genes: WP_075786879.1, WP_075784111.1, WP_075784410.1, WP_075786146.1, WP_075786200.1, WP_075787160.1

Subsystem: Methylglyoxal Metabolism